Pentose phosphate pathway in Streptococcus agalactiae STIR CD 17
Subsystem of AGORA2 Streptococcus agalactiae STIR CD 17, a genome-scale metabolic model of Streptococcus agalactiae STIR CD 17, version 2.01. It holds 15 reactions and 17 genes.

reaction | equation | compartment | EC | gene rule | PMID
DRBK: Deoxyribokinase | ATP + 2-deoxy-D-ribose => 2-deoxy-D-ribose 5-phosphate(2-) + ADP + H+ | cytosol | 2.7.1.15 | M3M_RS15085 | -
DRPAr: 2-Deoxy-D-ribose-5-phosphate acetaldehyde-lyase | 2-deoxy-D-ribose 5-phosphate(2-) <=> Acetaldehyde + Glyceraldehyde 3-phosphate | cytosol | 4.1.2.4 | M3M_RS18200 | -
EDA_R: 2-dehydro-3-deoxy-D-gluconate-6-phosphate | 2-Dehydro-3-deoxy-D-gluconate 6-phosphate <=> Glyceraldehyde 3-phosphate + Pyruvate | cytosol | 4.1.2.14 | 1097670.3.303_1.peg or 1097670.3.42_1.peg or 1097670.3.43_1.peg | -
TALA: Transaldolase | Glyceraldehyde 3-phosphate + Sedoheptulose 7-phosphate <=> D-Erythrose 4-phosphate + D-Fructose 6-phosphate | cytosol | 2.2.1.2 | 1097670.3.348_41.peg | -
FBA3: Sedoheptulose 1,7-bisphosphate D-glyceraldehyde-3-phosphate-lyase | Sedoheptulose 1,7-bisphosphate <=> Dihydroxyacetone phosphate + D-Erythrose 4-phosphate | cytosol | 4.1.2.13 | M3M_RS15125 | -
TKT2: Transketolase | D-Erythrose 4-phosphate + D-xylulose 5-phosphate(2-) <=> D-Fructose 6-phosphate + Glyceraldehyde 3-phosphate | cytosol | 2.2.1.1 | 1097670.3.1521_43.peg or 1097670.3.1843_42.peg | -
TKT1: Transketolase | alpha-D-Ribose 5-phosphate + D-xylulose 5-phosphate(2-) <=> Glyceraldehyde 3-phosphate + Sedoheptulose 7-phosphate | cytosol | 2.2.1.1 | 1097670.3.1521_43.peg or 1097670.3.1843_42.peg | -
PFK_3: ATPSedoheptulose 7-phosphate 1-phosphotransferase | ATP + Sedoheptulose 7-phosphate => ADP + H+ + Sedoheptulose 1,7-bisphosphate | cytosol | 2.7.1.11 | M3M_RS14035 | -
r0570: 2-Deoxy-D-Ribose 1-Phosphate 1, 5-Phosphomutase Ec:5.4.2.7 | 2-Deoxy-D-ribose 1-phosphate <=> 2-deoxy-D-ribose 5-phosphate(2-) | cytosol | 5.4.2.7 | M3M_RS19315 or M3M_RS19690 | -
PPM: Phosphopentomutase | alpha-D-Ribose 1-phosphate <=> alpha-D-Ribose 5-phosphate | cytosol | 5.4.2.-, 5.4.2.2, 5.4.2.7 | M3M_RS19690 or M3M_RS19315 | -
PRPPS: Phosphoribosylpyrophosphate Synthetase | ATP + alpha-D-Ribose 5-phosphate <=> AMP + H+ + 5-Phospho-alpha-D-ribose 1-diphosphate | cytosol | 2.7.6.1 | M3M_RS14725 or M3M_RS19505 | -
RPI: Ribose-5-Phosphate Isomerase | alpha-D-Ribose 5-phosphate <=> D-ribulose 5-phosphate(2-) | cytosol | 5.3.1.6 | 1097670.3.615_39.peg | -
RPE: Ribulose 5-Phosphate 3-Epimerase | D-ribulose 5-phosphate(2-) <=> D-xylulose 5-phosphate(2-) | cytosol | 5.1.3.1 | M3M_RS12525 | -
XU5PG3PL: D-Xylulose 5-phosphate D-glyceraldehyde-3-phosphate-lyase | phosphate + D-xylulose 5-phosphate(2-) => Acetyl phosphate + Glyceraldehyde 3-phosphate + H2O | cytosol | 4.1.2.22 | M3M_RS12415 | -
RBK: Ribokinase | ATP + D-ribose => ADP + H+ + alpha-D-Ribose 5-phosphate | cytosol | 2.7.1.15 | M3M_RS15085 | -